A KEGG organism pathway
Organism: Salvia miltiorrhiza (redroot sage) (Eukaryotes > Plants > Eudicots > Mint family)
Projected from a reference pathway through KEGG orthologs, so not all of it need apply to this organism.
Only part of this genome's gene assignments is listed here.

Reaction sequence 1:
1. CO2 + D-Ribulose 1,5-bisphosphate => 3-Phospho-D-glycerate. D-Ribulose 1,5-bisphosphate + CO2 + H2O <=> 2 3-Phospho-D-glycerate (R00024, EC 4.1.1.39). Catalysed by ribulose-bisphosphate carboxylase large chain: rbcL (14676020), rbcL (18126268); ribulose-bisphosphate carboxylase small chain: 131020307, 131020308, 131020309.
2. 3-Phospho-D-glycerate <=> 3-Phospho-D-glyceroyl phosphate. ATP + 3-Phospho-D-glycerate <=> ADP + 3-Phospho-D-glyceroyl phosphate (R01512, EC 2.7.2.3). Catalysed by phosphoglycerate kinase: 130986011, 130986015, 130997788.
3. 3-Phospho-D-glyceroyl phosphate <=> D-Glyceraldehyde 3-phosphate. D-Glyceraldehyde 3-phosphate + Orthophosphate + NAD+ <=> 3-Phospho-D-glyceroyl phosphate + NADH + H+ (R01061, EC 1.2.1.12). Catalysed by glyceraldehyde 3-phosphate dehydrogenase (phosphorylating): 130985997, 130987428, 130995574, 131008716, 131021604, 131021632, 131025385. Alternatively: D-Glyceraldehyde 3-phosphate + Orthophosphate + NADP+ <=> 3-Phospho-D-glyceroyl phosphate + NADPH + H+ (R01063, EC 1.2.1.13). Catalysed by glyceraldehyde-3-phosphate dehydrogenase (NADP+) (phosphorylating): 130995145, 131011003.
4. D-Glyceraldehyde 3-phosphate <=> Glycerone phosphate (R01015, EC 5.3.1.1). Catalysed by triosephosphate isomerase (TIM): 131001010, 131005513.
5. D-Glyceraldehyde 3-phosphate + Glycerone phosphate <=> D-Fructose 1,6-bisphosphate. D-Fructose 1,6-bisphosphate <=> Glycerone phosphate + D-Glyceraldehyde 3-phosphate (R01068, EC 4.1.2.13). Catalysed by fructose-bisphosphate aldolase, class I: 130986137, 130986676, 130986913, 130997952, 131025108.
6. D-Fructose 1,6-bisphosphate => D-Fructose 6-phosphate. D-Fructose 1,6-bisphosphate + H2O <=> D-Fructose 6-phosphate + Orthophosphate (R00762, EC 3.1.3.11). Catalysed by fructose-1,6-bisphosphatase I: 131011715, 131018205.
7. D-Fructose 6-phosphate + D-Glyceraldehyde 3-phosphate <=> D-Erythrose 4-phosphate + D-Xylulose 5-phosphate (R01067, EC 2.2.1.1). Catalysed by transketolase: 131020638, 131020639, 131022036.
8. D-Erythrose 4-phosphate + Glycerone phosphate => Sedoheptulose 1,7-bisphosphate. Sedoheptulose 1,7-bisphosphate <=> Glycerone phosphate + D-Erythrose 4-phosphate (R01829, EC 4.1.2.13). Catalysed by fructose-bisphosphate aldolase, class I: 130986137, 130986676, 130986913, 130997952, 131025108.
9. From the product of step 7: D-Erythrose 4-phosphate + D-Fructose 6-phosphate <=> Sedoheptulose 7-phosphate + D-Glyceraldehyde 3-phosphate. Sedoheptulose 7-phosphate + D-Glyceraldehyde 3-phosphate <=> D-Erythrose 4-phosphate + D-Fructose 6-phosphate (R08575, EC 2.2.1.2). Catalysed by transaldolase: 130992823, 130992833, 130993143.
10. From the product of step 8: Sedoheptulose 1,7-bisphosphate => Sedoheptulose 7-phosphate. Sedoheptulose 1,7-bisphosphate + H2O <=> Sedoheptulose 7-phosphate + Orthophosphate (R01845, EC 3.1.3.37). Catalysed by sedoheptulose-bisphosphatase: 131005853.
11. Sedoheptulose 7-phosphate + D-Glyceraldehyde 3-phosphate <=> D-Ribose 5-phosphate + D-Xylulose 5-phosphate (R01641, EC 2.2.1.1). Catalysed by transketolase: 131020638, 131020639, 131022036.
12. D-Ribose 5-phosphate <=> D-Ribulose 5-phosphate (R01056, EC 5.3.1.6). Catalysed by ribose 5-phosphate isomerase A: 130984986, 130986474, 131025140, 131026338.
13. From the product of step 11: D-Xylulose 5-phosphate <=> D-Ribulose 5-phosphate. D-Ribulose 5-phosphate <=> D-Xylulose 5-phosphate (R01529, EC 5.1.3.1). Catalysed by ribulose-phosphate 3-epimerase: 131016120, 131020386.
14. D-Ribulose 5-phosphate => D-Ribulose 1,5-bisphosphate. ATP + D-Ribulose 5-phosphate <=> ADP + D-Ribulose 1,5-bisphosphate (R01523, EC 2.7.1.19). Catalysed by phosphoribulokinase: 131017332.

Reaction sequence 2:
1. D-Ribulose 1,5-bisphosphate => 2-Phosphoglycolate + 3-Phospho-D-glycerate. D-Ribulose 1,5-bisphosphate + Oxygen <=> 3-Phospho-D-glycerate + 2-Phosphoglycolate (R03140, EC 4.1.1.39). Catalysed by ribulose-bisphosphate carboxylase large chain: rbcL; ribulose-bisphosphate carboxylase small chain: 131020307, 131020308, 131020309.
2. 2-Phosphoglycolate => Glycolate. 2-Phosphoglycolate + H2O <=> Glycolate + Orthophosphate (R01334, EC 3.1.3.18). Catalysed by phosphoglycolate phosphatase: 130985941, 131001871.
3. Glycolate + Oxygen <=> Glyoxylate + Hydrogen peroxide (R00475, EC 1.1.3.15). Catalysed by (S)-2-hydroxy-acid oxidase: 130985188, 131012093, 131012157.
4. Hydrogen peroxide => Oxygen. 2 Hydrogen peroxide <=> Oxygen + 2 H2O (R00009, EC 1.11.1.6). Catalysed by catalase: 130995012, 131010978.
5. From the product of step 3: Glyoxylate + L-Glutamate => 2-Oxoglutarate + Glycine. Glycine + 2-Oxoglutarate <=> Glyoxylate + L-Glutamate (R00372, EC 2.6.1.4, 2.6.1.44). Catalysed by alanine-glyoxylate transaminase / (R)-3-amino-2-methylpropionate-pyruvate transaminase: 131002305, 131021738, 131021776, 131022766; alanine-glyoxylate transaminase / serine-glyoxylate transaminase / serine-pyruvate transaminase: 131006822; glutamate--glyoxylate aminotransferase: 131025328.
Alternative to step 5: Glyoxylate => Glycine. L-Alanine + Glyoxylate <=> Pyruvate + Glycine (R00369, EC 2.6.1.44). Catalysed by alanine-glyoxylate transaminase / (R)-3-amino-2-methylpropionate-pyruvate transaminase: 131002305, 131021738, 131021776, 131022766; alanine-glyoxylate transaminase / serine-glyoxylate transaminase / serine-pyruvate transaminase: 131006822; glutamate--glyoxylate aminotransferase: 131025328.
6. Glycine => L-Serine. 5,10-Methylenetetrahydrofolate + Glycine + H2O <=> Tetrahydrofolate + L-Serine (R00945, EC 2.1.2.1). Catalysed by glycine hydroxymethyltransferase: 130986734, 130991382, 131001323, 131001763, 131010621, 131019027.
7. L-Serine + Glyoxylate <=> Hydroxypyruvate + Glycine (R00588, EC 2.6.1.45). Catalysed by alanine-glyoxylate transaminase / serine-glyoxylate transaminase / serine-pyruvate transaminase: 131006822.
8. Hydroxypyruvate => D-Glycerate. D-Glycerate + NAD+ <=> Hydroxypyruvate + NADH + H+ (R01388, EC 1.1.1.29, 1.1.1.81). Catalysed by glycerate dehydrogenase: 131013402, 131013433; glyoxylate/hydroxypyruvate reductase: 131026344. Alternatively: D-Glycerate + NADP+ <=> Hydroxypyruvate + NADPH + H+ (R01392, EC 1.1.1.79, 1.1.1.81). Catalysed by glyoxylate/hydroxypyruvate reductase: 131026344; glyoxylate/succinic semialdehyde reductase: 131006507, 131013148.
9. D-Glycerate => 3-Phospho-D-glycerate. ATP + D-Glycerate <=> ADP + 3-Phospho-D-glycerate (R01514, EC 2.7.1.31). Catalysed by D-glycerate 3-kinase: 130992379.
10. From the product of step 7: Glycine => Ammonia. Glycine + Tetrahydrofolate + NAD+ <=> 5,10-Methylenetetrahydrofolate + Ammonia + CO2 + NADH + H+ (R01221, EC 1.4.1.27). Catalysed by glycine cleavage system P protein (glycine dehydrogenase): 130994794, 130994795; dihydrolipoyl dehydrogenase: 130997493, 131003128, 131021055, 131021059; glycine cleavage system T protein (aminomethyltransferase): 130985809; glycine cleavage system H protein: 130988714, 131013040, 131019921, 131026275.

Reaction sequence 3:
1. alpha-D-Glucose => alpha-D-Glucose 6-phosphate. ATP + alpha-D-Glucose <=> ADP + alpha-D-Glucose 6-phosphate (R01786, EC 2.7.1.1). Catalysed by hexokinase: 131001790, 131007101, 131007136, 131011081, 131013177.
2. alpha-D-Glucose 6-phosphate <=> D-Fructose 6-phosphate (R13199, EC 5.3.1.9). Catalysed by glucose-6-phosphate isomerase: 130992575.
3. D-Fructose 6-phosphate => D-Fructose 1,6-bisphosphate. ATP + D-Fructose 6-phosphate <=> ADP + D-Fructose 1,6-bisphosphate (R00756, EC 2.7.1.11). Catalysed by 6-phosphofructokinase 1: 130994866, 130997284.
4. D-Fructose 1,6-bisphosphate <=> Glycerone phosphate + D-Glyceraldehyde 3-phosphate. Reaction R01068 (130986137, 130986676, 130986913, 130997952, 131025108), as in step 5 of reaction sequence 1.
5. Glycerone phosphate <=> D-Glyceraldehyde 3-phosphate. Reaction R01015 (131001010, 131005513), as in step 4 of reaction sequence 1.
6. D-Glyceraldehyde 3-phosphate <=> 3-Phospho-D-glyceroyl phosphate. Reaction R01061 (130985997, 130987428, 130995574, 131008716, 131021604, 131021632, 131025385), as in step 3 of reaction sequence 1. Alternatively: Reaction R01063 (130995145, 131011003), as in step 3 of reaction sequence 1.
7. 3-Phospho-D-glyceroyl phosphate <=> 3-Phospho-D-glycerate. Reaction R01512 (130986011, 130986015, 130997788), as in step 2 of reaction sequence 1.
8. 3-Phospho-D-glycerate <=> 2-Phospho-D-glycerate. 2-Phospho-D-glycerate <=> 3-Phospho-D-glycerate (R01518, EC 5.4.2.11, 5.4.2.12). Catalysed by 2,3-bisphosphoglycerate-dependent phosphoglycerate mutase: 131001355, 131001402, 131003539, 131003566; 2,3-bisphosphoglycerate-independent phosphoglycerate mutase: 131009497.
9. 2-Phospho-D-glycerate <=> Phosphoenolpyruvate. 2-Phospho-D-glycerate <=> Phosphoenolpyruvate + H2O (R00658, EC 4.2.1.11). Catalysed by enolase 1/2/3: 130997935.
10. Phosphoenolpyruvate => Pyruvate. ATP + Pyruvate <=> ADP + Phosphoenolpyruvate (R00200, EC 2.7.1.40). Catalysed by pyruvate kinase: 130991310, 130992772, 130993229, 130993411, 130997909, 130999597, 131003251, 131005240, 131014594, 131014624, 131014762.

Reaction sequence 4:
1. Phosphoenolpyruvate => Oxaloacetate. Orthophosphate + Oxaloacetate <=> H2O + Phosphoenolpyruvate + CO2 (R00345, EC 4.1.1.31). Catalysed by phosphoenolpyruvate carboxylase: 130986903, 131009160, 131012072, 131024455.
2. Oxaloacetate <=> L-Aspartate. L-Aspartate + 2-Oxoglutarate <=> Oxaloacetate + L-Glutamate (R00355, EC 2.6.1.1). Catalysed by aspartate aminotransferase, cytoplasmic: 130988336, 131003280, 131024931; aspartate aminotransferase, mitochondrial: 131012291.
3. L-Aspartate <=> Oxaloacetate. Reaction R00355 (130988336, 131003280, 131024931, 131012291), as in step 2 of reaction sequence 4.
4. Oxaloacetate <=> (S)-Malate. (S)-Malate + NAD+ <=> Oxaloacetate + NADH + H+ (R00342, EC 1.1.1.37). Catalysed by malate dehydrogenase: 130999789, 131001199, 131020616; malate dehydrogenase: 131001798, 131005213, 131008965, 131012052, 131012055, 131020408.
5. (S)-Malate <=> Pyruvate. (S)-Malate + NAD+ <=> Pyruvate + CO2 + NADH + H+ (R00214, EC 1.1.1.39). Catalysed by malate dehydrogenase (decarboxylating): 130999140, 131015839.
6. Pyruvate <=> L-Alanine. L-Alanine + 2-Oxoglutarate <=> Pyruvate + L-Glutamate (R00258, EC 2.6.1.2). Catalysed by alanine transaminase: 130990331, 131013080; glutamate--glyoxylate aminotransferase: 131025328.
7. L-Alanine <=> Pyruvate. Reaction R00258 (130990331, 131013080, 131025328), as in step 6 of reaction sequence 4.
8. Pyruvate => Phosphoenolpyruvate. ATP + Pyruvate + Orthophosphate <=> AMP + Phosphoenolpyruvate + Diphosphate (R00206, EC 2.7.9.1). Catalysed by pyruvate, orthophosphate dikinase: 130991607.

Reaction sequence 5:
1. Oxaloacetate + Acetyl-CoA <=> Citrate. Citrate + CoA <=> Acetyl-CoA + H2O + Oxaloacetate (R00351, EC 2.3.3.1). Catalysed by citrate synthase: 131009090, 131012260.
2. Citrate => Isocitrate. Citrate <=> cis-Aconitate + H2O (R01325, EC 4.2.1.3). Catalysed by aconitate hydratase: 131009346, 131024313. Then: Isocitrate <=> cis-Aconitate + H2O (R01900, EC 4.2.1.3). Catalysed by aconitate hydratase: 131009346, 131024313. Alternatively: Citrate <=> Isocitrate (R01324, EC 4.2.1.3). Catalysed by aconitate hydratase: 131009346, 131024313.
3. Isocitrate => 2-Oxoglutarate. Isocitrate + NADP+ <=> Oxalosuccinate + NADPH + H+ (R01899, EC 1.1.1.42). Catalysed by isocitrate dehydrogenase: 130989401, 131011338, 131011351, 131021975. Then: Oxalosuccinate <=> 2-Oxoglutarate + CO2 (R00268, EC 1.1.1.42). Catalysed by isocitrate dehydrogenase: 130989401, 131011338, 131011351, 131021975. Alternatively: Isocitrate + NADP+ <=> 2-Oxoglutarate + CO2 + NADPH + H+ (R00267, EC 1.1.1.42). Catalysed by isocitrate dehydrogenase: 130989401, 131011338, 131011351, 131021975. Alternatively: Isocitrate + NAD+ <=> 2-Oxoglutarate + CO2 + NADH + H+ (R00709, EC 1.1.1.41). Catalysed by isocitrate dehydrogenase (NAD+): 130989204, 131020538, 131020870.

Reaction sequence 6:
1. Acetyl-CoA + Oxaloacetate <=> Citrate. Reaction R00351 (131009090, 131012260), as in step 1 of reaction sequence 5.
2. Citrate => cis-Aconitate. Reaction R01325 (131009346, 131024313), as in step 2 of reaction sequence 5.
3. cis-Aconitate => Isocitrate. Reaction R01900 (131009346, 131024313), as in step 2 of reaction sequence 5.
4. Isocitrate => Glyoxylate. Isocitrate <=> Succinate + Glyoxylate (R00479, EC 4.1.3.1). Catalysed by isocitrate/methylisocitrate lyase: 131009210.
5. Acetyl-CoA + Glyoxylate <=> (S)-Malate. (S)-Malate + CoA <=> Acetyl-CoA + H2O + Glyoxylate (R00472, EC 2.3.3.9). Catalysed by malate synthase: 130994342, 130994343, 131011365, 131021608, 131021635.
6. (S)-Malate <=> Oxaloacetate. Reaction R00342 (130999789, 131001199, 131020616, 131001798, 131005213, 131008965, 131012052, 131012055, 131020408), as in step 4 of reaction sequence 4.

Reaction sequence 7:
1. Phosphoenolpyruvate => Oxaloacetate. Reaction R00345 (130986903, 131009160, 131012072, 131024455), as in step 1 of reaction sequence 4.
2. Oxaloacetate <=> (S)-Malate. (S)-Malate + NADP+ <=> Oxaloacetate + NADPH + H+ (R00343, EC 1.1.1.82). Catalysed by malate dehydrogenase (NADP+): 131006293.
3. (S)-Malate <=> Pyruvate + CO2. (S)-Malate + NADP+ <=> Pyruvate + CO2 + NADPH + H+ (R00216, EC 1.1.1.40). Catalysed by malate dehydrogenase (oxaloacetate-decarboxylating)(NADP+): 130992500, 130994415, 130994842, 131013181, 131015355.
4. Pyruvate => Phosphoenolpyruvate. Reaction R00206 (130991607), as in step 8 of reaction sequence 4.

Reaction sequence 8:
1. Glycine + Lipoylprotein <=> [Protein]-S8-aminomethyldihydrolipoyllysine + CO2 (R03425, EC 1.4.4.2). Catalysed by glycine cleavage system P protein (glycine dehydrogenase): 130994794, 130994795.
2. [Protein]-S8-aminomethyldihydrolipoyllysine + Tetrahydrofolate <=> Dihydrolipoylprotein + 5,10-Methylenetetrahydrofolate + Ammonia (R04125, EC 2.1.2.10). Catalysed by glycine cleavage system T protein (aminomethyltransferase): 130985809.
3. Dihydrolipoylprotein => Lipoylprotein. Dihydrolipoylprotein + NAD+ <=> Lipoylprotein + NADH + H+ (R03815, EC 1.8.1.4). Catalysed by dihydrolipoyl dehydrogenase: 130997493, 131003128, 131021055, 131021059.
4. From the substrate of step 2: Glycine + Tetrahydrofolate => Ammonia + 5,10-Methylenetetrahydrofolate. Reaction R01221 (130994794, 130994795, 130997493, 131003128, 131021055, 131021059, 130985809, 130988714, 131013040, 131019921, 131026275), as in step 10 of reaction sequence 2.

Reaction sequence 9:
1. 3-Phospho-D-glycerate => 3-Phosphonooxypyruvate. 3-Phospho-D-glycerate + NAD+ <=> 3-Phosphonooxypyruvate + NADH + H+ (R01513, EC 1.1.1.95). Catalysed by D-3-phosphoglycerate dehydrogenase / 2-oxoglutarate reductase: 130990027, 131005323, 131013068, 131022440.
2. 3-Phosphonooxypyruvate => O-Phospho-L-serine. O-Phospho-L-serine + 2-Oxoglutarate <=> 3-Phosphonooxypyruvate + L-Glutamate (R04173, EC 2.6.1.52). Catalysed by phosphoserine aminotransferase: 130995981, 131001600.
3. O-Phospho-L-serine => L-Serine. O-Phospho-L-serine + H2O <=> L-Serine + Orthophosphate (R00582, EC 3.1.3.3). Catalysed by phosphoserine phosphatase: 131014267.

Reaction sequence 10:
1. L-Serine => O-Acetyl-L-serine. L-Serine + Acetyl-CoA <=> O-Acetyl-L-serine + CoA (R00586, EC 2.3.1.30). Catalysed by serine O-acetyltransferase: 130985912, 130986186, 130986286, 131003186, 131004887, 131011471.
2. O-Acetyl-L-serine + Hydrogen sulfide => L-Cysteine. O-Acetyl-L-serine + Hydrogen sulfide <=> L-Cysteine + Acetate (R00897, EC 2.5.1.47). Catalysed by cysteine synthase: 130986179, 130991471, 130996255, 130999745, 131005737; L-3-cyanoalanine synthase/ cysteine synthase: 130999095.

Reaction sequence 11 (genes listed for only part of it):
1. beta-D-Glucose 6-phosphate => D-Glucono-1,5-lactone 6-phosphate. beta-D-Glucose 6-phosphate + NADP+ <=> D-Glucono-1,5-lactone 6-phosphate + NADPH + H+ (R02736, EC 1.1.1.363, 1.1.1.49). Catalysed by glucose-6-phosphate 1-dehydrogenase: 130987459. Alternatively: beta-D-Glucose 6-phosphate + NAD+ <=> D-Glucono-1,5-lactone 6-phosphate + NADH + H+ (R10907, EC 1.1.1.363). Catalysed by glucose-6-phosphate 1-dehydrogenase: 130987459.
2. D-Glucono-1,5-lactone 6-phosphate => 6-Phospho-D-gluconate. Reaction R02035.
3. 6-Phospho-D-gluconate => D-Ribulose 5-phosphate. 6-Phospho-D-gluconate + NADP+ <=> D-Ribulose 5-phosphate + CO2 + NADPH + H+ (R01528, EC 1.1.1.44). Catalysed by 6-phosphogluconate dehydrogenase: 130989779. Alternatively: 6-Phospho-D-gluconate + NAD+ <=> D-Ribulose 5-phosphate + CO2 + NADH + H+ (R10221, EC 1.1.1.343). Catalysed by 6-phosphogluconate dehydrogenase: 130989779.
4. D-Ribulose 5-phosphate <=> D-Xylulose 5-phosphate. Reaction R01529 (131016120, 131020386), as in step 13 of reaction sequence 1.
5. From the product of step 3: D-Ribulose 5-phosphate <=> D-Ribose 5-phosphate. Reaction R01056 (130984986, 130986474, 131025140, 131026338), as in step 12 of reaction sequence 1.
6. D-Ribose 5-phosphate + D-Xylulose 5-phosphate <=> Sedoheptulose 7-phosphate + D-Glyceraldehyde 3-phosphate. Reaction R01641 (131020638, 131020639, 131022036), as in step 11 of reaction sequence 1.
7. Sedoheptulose 7-phosphate + D-Glyceraldehyde 3-phosphate <=> D-Erythrose 4-phosphate + D-Fructose 6-phosphate. Reaction R08575 (130992823, 130992833, 130993143), as in step 9 of reaction sequence 1.
8. D-Erythrose 4-phosphate + D-Xylulose 5-phosphate <=> D-Fructose 6-phosphate + D-Glyceraldehyde 3-phosphate. Reaction R01067 (131020638, 131020639, 131022036), as in step 7 of reaction sequence 1.
9. D-Fructose 6-phosphate <=> alpha-D-Glucose 6-phosphate. Reaction R13199 (130992575), as in step 2 of reaction sequence 3.
10. alpha-D-Glucose 6-phosphate <=> beta-D-Glucose 6-phosphate (R02739, EC 5.3.1.9). Catalysed by glucose-6-phosphate isomerase: 130992575.

Reaction sequence 12 (genes listed for only part of it):
1. Acetyl-CoA + Oxaloacetate <=> Citrate. Reaction R00351 (131009090, 131012260), as in step 1 of reaction sequence 5.
2. Citrate => Isocitrate. Reaction R01325 (131009346, 131024313), as in step 2 of reaction sequence 5. Then: Reaction R01900 (131009346, 131024313), as in step 2 of reaction sequence 5. Alternatively: Reaction R01324 (131009346, 131024313), as in step 2 of reaction sequence 5.
3. Isocitrate => 2-Oxoglutarate. Reaction R01899 (130989401, 131011338, 131011351, 131021975), as in step 3 of reaction sequence 5. Then: Reaction R00268 (130989401, 131011338, 131011351, 131021975), as in step 3 of reaction sequence 5. Alternatively: Reaction R00267 (130989401, 131011338, 131011351, 131021975), as in step 3 of reaction sequence 5. Alternatively: Reaction R00709 (130989204, 131020538, 131020870), as in step 3 of reaction sequence 5.
4. 2-Oxoglutarate + Enzyme N6-(lipoyl)lysine => [Dihydrolipoyllysine-residue succinyltransferase] S-succinyldihydrolipoyllysine. 2-Oxoglutarate + Thiamin diphosphate <=> 3-Carboxy-1-hydroxypropyl-ThPP + CO2 (R00621, EC 1.2.4.2). Catalysed by 2-oxoglutarate dehydrogenase E1 component: 131006829, 131022446. Then: 3-Carboxy-1-hydroxypropyl-ThPP + Enzyme N6-(lipoyl)lysine <=> [Dihydrolipoyllysine-residue succinyltransferase] S-succinyldihydrolipoyllysine + Thiamin diphosphate (R03316, EC 1.2.4.2). Catalysed by 2-oxoglutarate dehydrogenase E1 component: 131006829, 131022446. Alternatively: 2-Oxoglutarate + Enzyme N6-(lipoyl)lysine <=> [Dihydrolipoyllysine-residue succinyltransferase] S-succinyldihydrolipoyllysine + CO2 (R01700, EC 1.2.4.2). Catalysed by 2-oxoglutarate dehydrogenase E1 component: 131006829, 131022446.
5. [Dihydrolipoyllysine-residue succinyltransferase] S-succinyldihydrolipoyllysine => Succinyl-CoA + Enzyme N6-(dihydrolipoyl)lysine. Reaction R02570.
6. Enzyme N6-(dihydrolipoyl)lysine => Enzyme N6-(lipoyl)lysine. Enzyme N6-(dihydrolipoyl)lysine + NAD+ <=> Enzyme N6-(lipoyl)lysine + NADH + H+ (R07618, EC 1.8.1.4). Catalysed by dihydrolipoyl dehydrogenase: 130997493, 131003128, 131021055, 131021059.
7. Succinyl-CoA <=> Succinate. GTP + Succinate + CoA <=> GDP + Orthophosphate + Succinyl-CoA (R00432, EC 6.2.1.4). Catalysed by succinyl-CoA synthetase alpha subunit: 130997436, 131005953; succinyl-CoA synthetase beta subunit: 130999948, 131014261. Alternatively: ITP + Succinate + CoA <=> IDP + Orthophosphate + Succinyl-CoA (R00727, EC 6.2.1.4). Catalysed by succinyl-CoA synthetase alpha subunit: 130997436, 131005953; succinyl-CoA synthetase beta subunit: 130999948, 131014261.
8. Succinate <=> Fumarate. Quinone + Succinate <=> Hydroquinone + Fumarate (R02164, EC 1.3.5.1). Catalysed by succinate dehydrogenase (ubiquinone) flavoprotein subunit: 131003467, 131023895; succinate dehydrogenase (ubiquinone) iron-sulfur subunit: 130985602, 130985665, 131008730, 131012447, 131012853, 131023468; succinate dehydrogenase (ubiquinone) subunit 4: 131026521.
9. Fumarate <=> (S)-Malate. (S)-Malate <=> Fumarate + H2O (R01082, EC 4.2.1.2). Catalysed by fumarate hydratase, class II: 131007306.
10. (S)-Malate <=> Oxaloacetate. Reaction R00342 (130999789, 131001199, 131020616, 131001798, 131005213, 131008965, 131012052, 131012055, 131020408), as in step 4 of reaction sequence 4.

Reaction sequence 13 (genes listed for only part of it):
1. Propanoyl-CoA => Propenoyl-CoA. Propanoyl-CoA + Oxygen <=> Propenoyl-CoA + Hydrogen peroxide (R12356, EC 1.3.3.6). Catalysed by acyl-CoA oxidase: 131021807, 131022673.
2. Propenoyl-CoA => 3-Hydroxypropionyl-CoA. Reaction R03045.
3. 3-Hydroxypropionyl-CoA => 3-Hydroxypropanoate. 3-Hydroxypropanoate + CoA <=> 3-Hydroxypropionyl-CoA + H2O (R03158, EC 3.1.2.4). Catalysed by 3-hydroxyisobutyryl-CoA hydrolase: 131024879.
4. 3-Hydroxypropanoate => 3-Oxopropanoate. 3-Hydroxypropanoate + NAD+ <=> 3-Oxopropanoate + NADH + H+ (R01608, EC 1.1.1.59). Catalysed by 3-hydroxyisobutyrate/3-hydroxypropionate dehydrogenase: 130985108.
5. 3-Oxopropanoate => Acetyl-CoA. Reaction R00705 or R00706.

Further reactions:
Acetyl-CoA => Malonyl-CoA. ATP + Acetyl-CoA + HCO3- <=> ADP + Orthophosphate + Malonyl-CoA (R00742, EC 6.4.1.2). Catalysed by acetyl-CoA carboxylase, biotin carboxylase subunit: 130993228; acetyl-CoA carboxylase carboxyl transferase subunit alpha: 131022560, 131022561; acetyl-CoA carboxylase carboxyl transferase subunit beta: 130998551, accD (14676021); acetyl-CoA carboxylase biotin carboxyl carrier protein: 130988116, 131008839, 131016926.
Succinate semialdehyde <=> 4-Hydroxybutanoic acid. 4-Hydroxybutanoic acid + NADP+ <=> Succinate semialdehyde + H+ + NADPH (R09281, EC 1.1.1.-). Catalysed by glyoxylate/succinic semialdehyde reductase: 131006507, 131013148.
Acetoacetyl-CoA <=> Acetyl-CoA. 2 Acetyl-CoA <=> CoA + Acetoacetyl-CoA (R00238, EC 2.3.1.9). Catalysed by acetyl-CoA C-acetyltransferase: 130985934, 131009528.
Acetate => Acetyl-CoA. ATP + Acetate + CoA <=> AMP + Diphosphate + Acetyl-CoA (R00235, EC 6.2.1.1). Catalysed by acetyl-CoA synthetase: 131015973; acetate/butyrate---CoA ligase: 131003133, 131021018, 131025600.
Formate + Tetrahydrofolate => 10-Formyltetrahydrofolate. Tetrahydrofolate + Formate + ATP <=> ADP + Orthophosphate + 10-Formyltetrahydrofolate (R00943, EC 6.3.4.3). Catalysed by formate--tetrahydrofolate ligase: 130995439.
Oxaloacetate => Phosphoenolpyruvate. ATP + Oxaloacetate <=> ADP + Phosphoenolpyruvate + CO2 (R00341, EC 4.1.1.49). Catalysed by phosphoenolpyruvate carboxykinase (ATP): 130992567, 130992694, 131001783, 131010634.
D-Ribose 5-phosphate <=> 5-Phospho-alpha-D-ribose 1-diphosphate. ATP + D-Ribose 5-phosphate <=> AMP + 5-Phospho-alpha-D-ribose 1-diphosphate (R01049, EC 2.7.6.1). Catalysed by ribose-phosphate pyrophosphokinase: 130992770, 131022158.
2-Oxoglutarate <=> L-Glutamate. L-Glutamate + NADP+ + H2O <=> 2-Oxoglutarate + Ammonia + NADPH + H+ (R00248, EC 1.4.1.3). Catalysed by glutamate dehydrogenase (NAD(P)+): 130995503, 130997261.
Pyruvate => Acetyl-CoA. Pyruvate + CoA + NAD+ <=> Acetyl-CoA + CO2 + NADH + H+ (R00209, EC 1.2.1.104). Catalysed by pyruvate dehydrogenase E1 component subunit alpha: 130993721, 131004227, 131025258; pyruvate dehydrogenase E1 component subunit beta: 130985192, 130987878, 131020196, 131026448; dihydrolipoyl dehydrogenase: 130997493, 131003128, 131021055, 131021059; pyruvate dehydrogenase E2 component (dihydrolipoyllysine-residue acetyltransferase): 130986344, 130991178, 131010070, 131010136, 131014763, 131025040.
Butanoyl-CoA => Crotonoyl-CoA. Butanoyl-CoA + FAD <=> FADH2 + Crotonoyl-CoA (R01175, EC 1.3.3.6). Catalysed by acyl-CoA oxidase: 131021807, 131022673.
(S)-3-Hydroxybutanoyl-CoA <=> Acetoacetyl-CoA. (S)-3-Hydroxybutanoyl-CoA + NADP+ <=> Acetoacetyl-CoA + NADPH + H+ (R01976, EC 1.1.1.157). Catalysed by 3-hydroxybutyryl-CoA dehydrogenase: 131005723.
D-Glyceraldehyde 3-phosphate => 3-Phospho-D-glycerate. D-Glyceraldehyde 3-phosphate + NADP+ + H2O <=> 3-Phospho-D-glycerate + NADPH + H+ (R01058, EC 1.2.1.9). Catalysed by glyceraldehyde-3-phosphate dehydrogenase (NADP+): 130988096.
2-Oxoglutarate => Succinyl-CoA. 2-Oxoglutarate + CoA + NAD+ <=> Succinyl-CoA + CO2 + NADH + H+ (R08549, EC 1.2.1.105). Catalysed by 2-oxoglutarate dehydrogenase E1 component: 131006829, 131022446; dihydrolipoyl dehydrogenase: 130997493, 131003128, 131021055, 131021059.
alpha-D-Glucose 6-phosphate <=> beta-D-Fructose 6-phosphate (R02740, EC 5.3.1.9). Catalysed by glucose-6-phosphate isomerase: 130992575.
L-Serine => Ammonia + Pyruvate. L-Serine <=> Pyruvate + Ammonia (R00220, EC 4.3.1.19). Catalysed by threonine dehydratase: 130997888.
Formate => CO2. Formate + NAD+ <=> H+ + CO2 + NADH (R00519, EC 1.17.1.9). Catalysed by formate dehydrogenase: 130989411.
D-Gluconic acid => 6-Phospho-D-gluconate. ATP + D-Gluconic acid <=> ADP + 6-Phospho-D-gluconate (R01737, EC 2.7.1.12). Catalysed by gluconokinase: 130995436, 130998553.
Formaldehyde => Formate. S-Formylglutathione + H2O <=> Formate + Glutathione (R00527, EC 3.1.2.12). Catalysed by S-formylglutathione hydrolase: 131002052.
Formaldehyde => Formate. S-(Hydroxymethyl)glutathione + NAD+ <=> S-Formylglutathione + NADH + H+ (R06983, EC 1.1.1.284). Catalysed by S-(hydroxymethyl)glutathione dehydrogenase / alcohol dehydrogenase: 130990344, 131001971, 131013004.
Formamide => Formate + Ammonia. Formamide + H2O <=> Formate + Ammonia (R00524, EC 3.5.1.49). Catalysed by formamidase: 131021541.

Name of this pathway: Carbon metabolism - Salvia miltiorrhiza (redroot sage)
KEGG pathway smil01200
Class: Pathway map

Carbon metabolism is the most basic aspect of life. This map presents an overall view of central carbon metabolism, where the number of carbons is shown for each compound denoted by a circle, excluding a cofactor (CoA, CoM, THF, or THMPT) that is replaced by an asterisk. The map contains carbon utilization pathways of glycolysis (map00010), pentose phosphate pathway (map00030), and citrate cycle (map00020), and six known carbon fixation pathways (map00710 and map00720) as well as some pathways of methane metabolism (map00680). The six carbon fixation pathways are: (1) reductive pentose phosphate cycle (Calvin cycle) in plants and cyanobacteria that perform oxygenic photosynthesis, (2) reductive citrate cycle in photosynthetic green sulfur bacteria and some chemolithoautotrophs, (3) 3-hydroxypropionate bi-cycle in photosynthetic green nonsulfur bacteria, two variants of 4-hydroxybutyrate pathways in Crenarchaeota called (4) hydroxypropionate-hydroxybutyrate cycle and (5) dicarboxylate-hydroxybutyrate cycle, and (6) reductive acetyl-CoA pathway in methanogenic bacteria.

Modules complete in this genome:
Serine biosynthesis, glycerate-3P => serine (M00020)
Cysteine biosynthesis, serine => cysteine (M00021)
Citrate cycle, first carbon oxidation, oxaloacetate => 2-oxoglutarate (M00010)
Glyoxylate cycle (M00012)
Glycolysis, core module involving three-carbon compounds (M00002)
PRPP biosynthesis, ribose-5P => PRPP (M00005)
Glycolysis (Embden-Meyerhof pathway), glucose => pyruvate (M00001)
Pentose phosphate pathway, non-oxidative phase, fructose-6P => ribose-5P (M00007)
C4-dicarboxylic acid cycle, phosphoenolpyruvate carboxykinase type (M00170)
C4-dicarboxylic acid cycle, NAD - malic enzyme type (M00171)
C4-dicarboxylic acid cycle, NADP - malic enzyme type (M00172)
Glycine cleavage system (M00621)
Photorespiration (M00532)
CAM (Crassulacean acid metabolism), dark (M00168)
Pyruvate oxidation, pyruvate => acetyl-CoA (M00307)
Reductive pentose phosphate cycle (Calvin cycle) (M00165)
CAM (Crassulacean acid metabolism), light (M00169)
